One subsystem of modelseedpy_model_04 (C-CoMP-STC/GEM-mit1002), a genome-scale metabolic model of an organism or community that the file does not name: 8 reactions and 8 genes.
The model file names no subsystems; reactions are grouped by the subsystem or pathway that their identifiers have in BiGG, VMH, KEGG or MetaCyc, so a group may be only a fragment of its pathway.

1. pyridoxine 5'-phosphate synthase, EC 2.6.99.2
   1-deoxy-D-xylulose5-phosphate + 3-Amino-2-oxopropyl phosphate → 2 H2O + Phosphate + H+ + Pyridoxine phosphate  (cytosol)
   Genes: 771

2. Pyridoxine 5-phosphate:oxygen oxidoreductase (deaminating), EC 1.4.3.5
   O2 + Pyridoxine phosphate → Pyridoxal phosphate + H2O2  (cytosol)
   Genes: 1672 or 2621

3. D-erythrose 4-phosphate:NAD+ oxidoreductase, EC 1.2.1.72
   H2O + NAD + D-Erythrose4-phosphate → NADH + 2 H+ + 4-Phosphoerythronate  (cytosol)
   Genes: 840

4. 4-phospho-D-erythronate:NAD+ 2-oxidoreductase, EC 1.1.1.290
   NAD + 4-Phosphoerythronate ⇌ NADH + H+ + 2-Oxo-3-hydroxy-4-phosphobutanoate  (cytosol)
   Genes: 2447

5. O-Phospho-4-hydroxy-L-threonine:2-oxoglutarate aminotransferase, EC 2.6.1.52
   2-Oxoglutarate + 4-(Phosphonooxy)-threonine ⇌ L-Glutamate + 2-Oxo-3-hydroxy-4-phosphobutanoate  (cytosol)
   Genes: 2107

6. Pyridoxamine-5'-phosphate:oxygen oxidoreductase (deaminating), EC 1.4.3.5
   H2O + O2 + Pyridoxamine phosphate → NH3 + Pyridoxal phosphate + H2O2  (cytosol)
   Genes: 1672 or 2621

7. NAD-dependent threonine 4-phosphate dehydrogenase, EC 1.1.1.262
   NAD + 4-(Phosphonooxy)-threonine ⇌ NADH + H+ + 2-Amino-3-oxo-4-phosphonooxybutyrate  (cytosol)
   Genes: 762

8. O-Phospho-4-hydroxy-L-threonine phospho-lyase (adding water), EC 4.2.3.1
   H2O + 4-(Phosphonooxy)-threonine → Phosphate + 4-Hydroxy-L-threonine  (cytosol)
   Genes: 2980

Subsystem: Vitamin B6 metabolism